SRR9206234.asm1 (Gibbons-Lab/2021_microbiome_course_data): Butanoate metabolism
Organism: an organism or community that the file does not name
16 reactions and 17 genes.
The model file names no subsystems; reactions are grouped by the subsystem or pathway that their identifiers have in BiGG, VMH, KEGG or MetaCyc, so a group may be only a fragment of its pathway.

reaction | equation | compartment | EC | gene rule | PMID
AAAN | Acetaldehyde + Acetyl-CoA + H+ + Nicotinamide adenine dinucleotide - reduced <-> S-acetoin + Coenzyme A + Nicotinamide adenine dinucleotide | cytosol | - | k141_29_80 and k141_29_83 | -
Alcohol dehydrogenase (butanol) NADP depnedent | Butanol + Nicotinamide adenine dinucleotide phosphate -> Butanal + H+ + Nicotinamide adenine dinucleotide phosphate - reduced | cytosol | 1.1.1.-, 1.1.1.1, 1.1.1.188, 1.1.1.2, 1.1.1.21 | k141_82_15 | -
Butanol synthase | Butanal + H+ + Nicotinamide adenine dinucleotide - reduced <-> 1-Butanol + Nicotinamide adenine dinucleotide | cytosol | 1.1.1.- | k141_41_54 or k141_80_6 or k141_82_15 or k141_92_78 | -
Butanol synthase (NADPH) | Butanal + H+ + Nicotinamide adenine dinucleotide phosphate - reduced -> 1-Butanol + Nicotinamide adenine dinucleotide phosphate | cytosol | 1.1.1.-, 1.1.1.1, 1.1.1.188, 1.1.1.2, 1.1.1.21 | k141_82_15 | -
3-HYDROXYBUTYRATE-DEHYDROGENASE-RXN | (R)-3-Hydroxybutanoate + Nicotinamide adenine dinucleotide <-> Acetoacetate + H+ + Nicotinamide adenine dinucleotide - reduced | cytosol | 1.1.1.30 | k141_89_371 or k141_89_372 | -
R R  butanediol dehydrogenase | R R 2 3 Butanediol + Nicotinamide adenine dinucleotide <-> R Acetoin + H+ + Nicotinamide adenine dinucleotide - reduced | cytosol | 1.1.1.4 | k141_60_79 or k141_89_53 | -
Acetoin dehydrogenase | R Acetoin + Nicotinamide adenine dinucleotide -> Diacetyl + H+ + Nicotinamide adenine dinucleotide - reduced | cytosol | 1.1.1.303 | k141_89_372 or k141_89_53 | -
ACTD_1 | Diacetyl + Nicotinamide adenine dinucleotide - reduced + H+ -> R Acetoin + Nicotinamide adenine dinucleotide | cytosol | - | k141_77_13 | -
Acetoin dehydrogenase | R Acetoin + Nicotinamide adenine dinucleotide phosphate -> Diacetyl + H+ + Nicotinamide adenine dinucleotide phosphate - reduced | cytosol | - | k141_89_372 or k141_89_53 | -
SAOR | Diacetyl + Nicotinamide adenine dinucleotide - reduced + H+ -> S-acetoin + Nicotinamide adenine dinucleotide | cytosol | - | k141_77_13 | -
Butyrate kinase | ATP + Butyrate (n-C4:0) <-> ADP + Butanoyl phosphate | cytosol | 2.7.2.7 | k141_47_3 | -
Phosphate butyryltransferase | Butanoyl-CoA + Phosphate <-> Butanoyl phosphate + Coenzyme A | cytosol | 2.3.1.19 | k141_47_4 or k141_78_17 | -
HCO3 equilibration reaction | CO2 + H2O <-> H+ + Bicarbonate | cytosol | 4.2.1.1 | k141_25_243 or k141_26_73 (can also be spontaneous) | -
T2ECR | Crotonoyl-CoA + H+ + Nicotinamide adenine dinucleotide phosphate - reduced -> Butanoyl-CoA + Nicotinamide adenine dinucleotide phosphate | cytosol | - | k141_91_28 | -
BNOCA | Butanoyl-CoA + H+ + Nicotinamide adenine dinucleotide phosphate - reduced -> Butanal + Coenzyme A + Nicotinamide adenine dinucleotide phosphate | cytosol | - | k141_82_15 | -
Butyryl-coA reductase (NADH) | Butanoyl-CoA + H+ + Nicotinamide adenine dinucleotide - reduced -> Butanal + Coenzyme A + Nicotinamide adenine dinucleotide | cytosol | 1.2.1.10, 1.2.1.57, 1.2.1.87 | k141_82_15 | -